Exchange and demand reactions in an organism or community that the file does not name
Subsystem of BC04_62 (blhansen/GEM_method_review), a genome-scale metabolic model of an organism or community that the file does not name. It holds 34 reactions.

Boundary reactions, endoplasmic reticulum, leaves the system: deacylated-(phosphoethanolaminyl-dimannosyl),(phosphoethanolaminyl)-mannosyl-glucosaminyl-acylphosphatidylinositol; deacylated-glycophosphatidylinositol (GPI)-anchored protein; glycophosphatidylinositol (GPI) signal sequence (C-terminal peptide).

Boundary reactions, nucleus, leaves the system: 4-oxo-retinoic acid; gamma-aminobutyric acid.

Boundary reactions, cytoplasm, leaves the system: spermine(4+); L-cystine.

Boundary reactions, endoplasmic reticulum, both ways: acyl-GPI.

Boundary reactions, extracellular space, both ways: beta-carotene; chitin; diglyceride; alpha-Neu5Ac-(2->8)-alpha-Neu5Ac-(2->3)-beta-Gal-(1->3)-beta-GalNAc-(1->4)-[alpha-Neu5Ac-(2->3)]-beta-Gal-(1->4)-beta-Glc-(1<->1')-Cer; monoglyceride; superoxide; phosphatidylethanolamine; phosphatidyl-L-serine(1-); fatty acid anion; sphinganine 1-phosphate(1-); sphingosine 1-phosphate(1-); UTP(4-); calciol; 16-hydroxypalmitate; 7,8-dihydroneopterin 3'-triphosphate(4-); hydrosulfide; 7,8-dihydroneopterin; uroporphyrinogen I(8-); coproporphyrinogen I(4-); N,N'-diacetylchitobiose; glycolithocholate; cyanosulfurous acid anion; isovaleryl carnitine; Leucylleucine; S-sulfo-L-cysteine; 4-methyl-2-oxopentanoate.